SRR9206143.asm1 (Gibbons-Lab/2021_microbiome_course_data): NAD Metabolism
Organism: an organism or community that the file does not name
5 reactions and 3 genes.
The model file names no subsystems; reactions are grouped by the subsystem or pathway that their identifiers have in BiGG, VMH, KEGG or MetaCyc, so a group may be only a fragment of its pathway.

- ATP + Deamino-NAD+ + L-Glutamine + H2O → AMP + L-Glutamate + H+ + Nicotinamide adenine dinucleotide + Diphosphate in the cytosol. Nicotinate-mononucleotide adenylyltransferase (EC 6.3.5.1), encoded by k141_36_34.
- H2O + NMN → Phosphate + N Ribosylnicotinamide in the cytosol. Nicotinamide ribonucleotide phosphohydrolase (EC 3.1.3.-, 3.1.3.5), encoded by k141_91_15.
- Phosphate + N Ribosylnicotinamide ⇌ H+ + Nicotinamide + Alpha-D-Ribose 1-phosphate in the cytosol. Purine nucleoside phosphorylase (EC 2.4.2.1), encoded by k141_38_18.
- H+ + Nicotinate + Alpha-D-Ribose 1-phosphate → Nicotinate D-ribonucleoside + Phosphate in the cytosol. Nucleotide phosphatase (EC 2.4.2.1), encoded by k141_38_18.
- H2O + Nicotinate D-ribonucleotide → Nicotinate D-ribonucleoside + Phosphate in the cytosol. 5'-nucleotidase (EC 3.1.3.-, 3.1.3.5), encoded by k141_91_15.

Genes: k141_36_34, k141_91_15, k141_38_18